One subsystem of lane122s000603_bin.2.s (franciscozorrilla/soil_auxo), a genome-scale metabolic model of an organism or community that the file does not name: 12 reactions and 12 genes.
The model file names no subsystems; reactions are grouped by the subsystem or pathway that their identifiers have in BiGG, VMH, KEGG or MetaCyc, so a group may be only a fragment of its pathway.

reaction | equation | compartment | EC | gene rule | PMID
(S)-alpha-hydroxyglutarate dehydrogenase | (S)-2-Hydroxyglutarate + NAD+ <-> 2-Oxoglutarate + H+ + NADH | cytosol | 1.1.1.272, 1.1.1.399 | - | -
D-serine dehydrogenase | NADP+ + D-Serine <-> 2-Aminomalonate semialdehyde + H+ + NADPH | cytosol | - | NODE_43_length_15029_cov_2_705926_6 | -
L-serine dehydrogenase | NADP+ + L-Serine <-> 2-Aminomalonate semialdehyde + H+ + NADPH | cytosol | 1.1.1.276 | NODE_43_length_15029_cov_2_705926_6 | -
Glycerate kinase | ATP + (R)-Glycerate -> D-Glycerate 2-phosphate + ADP + H+ | cytosol | 2.7.1.165, 2.7.1.31 | NODE_273_length_4505_cov_2_623080_3 | -
Phosphoglycerate dehydrogenase | 3-Phospho-D-glycerate + NAD+ -> 3-Phosphohydroxypyruvate + H+ + NADH | cytosol | 1.1.1.95 | NODE_50_length_14437_cov_2_414554_2 or NODE_96_length_10973_cov_2_513032_10 | -
Phosphoserine transaminase | 3-Phosphohydroxypyruvate + L-Glutamate -> 2-Oxoglutarate + O-Phospho-L-serine | cytosol | 2.6.1.52 | NODE_66_length_12774_cov_2_569977_16 | -
Phosphoserine phosphatase (L-serine) | H2O + O-Phospho-L-serine -> Phosphate + L-Serine | cytosol | 3.1.3.3 | - | -
Glycine hydroxymethyltransferase, reversible | L-Serine + 5,6,7,8-Tetrahydrofolate <-> Glycine + H2O + 5,10-Methylenetetrahydrofolate | cytosol | 2.1.2.1 | NODE_39_length_15511_cov_2_458468_8 | -
Glycine C-acetyltransferase | Acetyl-CoA + Glycine <-> L-2-Amino-3-oxobutanoate + CoA | cytosol | 2.3.1.29, 2.3.1.37 | NODE_215_length_5880_cov_3_184043_4 | -
L-serine deaminase | L-Serine -> Ammonium + Pyruvate | cytosol | 4.3.1.15, 4.3.1.17, 4.3.1.19 | NODE_183_length_6829_cov_2_426985_2 or NODE_212_length_6054_cov_1_956500_5 or NODE_99_length_10859_cov_2_692172_5 | -
Sarcosine oxidase | H2O + O2 + Sarcosine -> Formaldehyde + Glycine + Hydrogen peroxide | cytosol | 1.5.3.1 | NODE_159_length_7411_cov_2_290837_6 | -
L-threonine dehydrogenase | NAD+ + L-Threonine -> L-2-Amino-3-oxobutanoate + H+ + NADH | cytosol | 1.1.1.103 | NODE_215_length_5880_cov_3_184043_6 | -

Subsystem: Glycine and Serine Metabolism